2702.108 (emmamglass/Gardnerella_Pangenome): Drug metabolism - other enzymes
Organism: Gardnerella vaginalis
7 reactions and 6 genes.
The model file names no subsystems; reactions are grouped by the subsystem or pathway that their identifiers have in BiGG, VMH, KEGG or MetaCyc, so a group may be only a fragment of its pathway.
The model names genes by KEGG entries, such as gva:HMPREF0424_1133. These are probably homologs, not this organism's own genes.

reaction | equation | compartment | EC | gene rule | PMID
6-Methylthiopurine 5'-Monophosphate Ribonucleotide:Diphosphate Phospho-D-Ribosyltransferase | PRPP + 6-Methylmercaptopurine ⇌ 6-Methylthioinosine-5'-monophosphate + PPi + H+ | cytosol | 2.4.2.8 | gva:HMPREF0424_1133 | -
6-Thioinosine 5'-Monophosphate:Diphosphate Phospho-D-Ribosyltransferase | Mercaptopurine + PRPP ⇌ 6-Thioinosine 5'-monophosphate + PPi + H+ | cytosol | 2.4.2.8 | gva:HMPREF0424_1133 | -
6-thioinosine 5'-monophosphate:NAD+ oxidoreductase | H2O + NAD + 6-Thioinosine 5'-monophosphate ⇌ 6-Thioxanthine 5'-monophosphate + NADH + H+ | cytosol | 1.1.1.205 | gva:HMPREF0424_0814 or gva:HMPREF0424_1082 | -
6-Thioxanthine 5'-Monophosphate:L-Glutamine Amido-Ligase (Amp-Forming) | H2O + ATP + L-Glutamine + 6-Thioxanthine 5'-monophosphate ⇌ 6-Thioguanosine monophosphate + PPi + AMP + L-Glutamate + 3 H+ | cytosol | 6.3.5.2 | gva:HMPREF0424_0626 | -
6-Thioguanosine Monophosphate:Diphosphate Phospho-D-Ribosyltransferase | Thioguanine + PRPP ⇌ 6-Thioguanosine monophosphate + PPi + H+ | cytosol | 2.4.2.8 | gva:HMPREF0424_1133 | -
5'-deoxy-5-fluorocytidine aminohydrolase | 5'-Deoxy-5-fluorocytidine + H2O + H+ ⇌ Doxifluridine + NH3 | cytosol | 3.5.4.5 | gva:HMPREF0424_0498 | -
5-fluorouridine:phosphate alpha-D-ribosyltransferase | Ribose 1-phosphate + 5-FU → 5-Fluorouridine + Phosphate | cytosol | 2.4.2.3 | atm:ANT_25940 | -

Genes: gva:HMPREF0424_1133, gva:HMPREF0424_0814, gva:HMPREF0424_1082, gva:HMPREF0424_0498, atm:ANT_25940, gva:HMPREF0424_0626